38347.3 (emmamglass/PATHGENN): Arginine and proline metabolism
Organism: Leptospira interrogans serovar Hardjo-prajitno
21 reactions and 26 genes.
The model file names no subsystems; reactions are grouped by the subsystem or pathway that their identifiers have in BiGG, VMH, KEGG or MetaCyc, so a group may be only a fragment of its pathway.
Identifiers like sld:T261_0279 are KEGG genes, often of other species, which seem to stand in for this genome's matching genes.

1. 4-Aminobutyraldehyde:NAD+ oxidoreductase, EC 1.2.1.3
   4-Aminobutanal + H2O + NADP <-> GABA + NADPH + 2 H+  (cytosol)
   Genes: sld:T261_0279 or lil:LA_0869

2. 1-pyrroline dehydrogenase, EC 1.2.1.-, 1.2.1.19, 1.2.1.3
   H2O + NAD + 4-Aminobutanal <-> NADH + 2 H+ + GABA  (cytosol)
   Genes: sld:T261_0279 or lil:LA_0869

3. 4-Guanidinobutanamide amidohydrolase, EC 3.5.1.4
   4-Guanidinobutanamide + H2O -> 4-Guanidinobutanoate + NH3  (cytosol)
   Genes: lil:LA_1333 or lagg:B0E33_10030 or fbt:D770_25305

4. L-erythro-4-Hydroxyglutamate:2-oxoglutarate aminotransferase, EC 2.6.1.1, 2.6.1.23
   (2S,4R)-2-amino-4-hydroxypentanedioate + 2-Oxoglutarate <-> (2R)-2-hydroxy-4-oxopentanedioate + L-Glutamate  (cytosol)
   Genes: kst:KSMBR1_2855 or lil:LA_2130 or pab:PAB1523

5. 2-N-acetyl-L-ornithine:L-glutamate N-acetyltransferase, EC 2.3.1.35
   N-Acetylornithine + L-Glutamate <-> Ornithine + N-Acetyl-L-glutamate  (cytosol)
   Genes: lic:LIC_13271

6. Ornithine Decarboxylase, EC 4.1.1.17
   Ornithine + H+ -> Putrescine + CO2  (cytosol)
   Genes: nsh:GXM_10276

7. Acetyl-Coa:Putrescine N-Acetyltransferase, EC 2.3.1.57
   Acetyl-CoA + Putrescine -> N-Acetylputrescine + CoA + H+  (cytosol)
   Genes: kol:Kole_1186

8. N-Acetylputrescine:oxygen, EC 1.4.3.4
   N-Acetylputrescine + H2O + O2 -> NH3 + H2O2 + N4-Acetylaminobutanal  (cytosol)
   Genes: grs:C7S20_17155 or cthe:Chro_2389

9. N4-Acetylaminobutanal:NAD+ oxidoreductase, EC 1.2.1.3
   N4-Acetylaminobutanal + H2O + NAD <-> 4-Acetamidobutanoate + NADH + 2 H+  (cytosol)
   Genes: sld:T261_0279 or lil:LA_0869

10. Carbamoyl-phosphate:L-ornithine carbamoyltransferase, EC 2.1.3.3
   Ornithine + Carbamoylphosphate -> Phosphate + H+ + Citrulline  (cytosol)
   Genes: rgn:RGna_12855 or lil:LA_2840

11. ACETYLGLUTKIN-RXN, EC 2.7.2.8
   N-Acetyl-L-glutamate + ATP <-> n-acetylglutamyl-phosphate + ADP  (cytosol)
   Genes: lil:LB_114 or lic:LIC_11308

12. N-Acetyl-G-Glutamyl-Phosphate Reductase, Irreversible, Mitochondrial, EC 1.2.1.38
   NADPH + H+ + n-acetylglutamyl-phosphate <-> 2-Acetamido-5-oxopentanoate + NADP + Phosphate  (cytosol)
   Genes: lil:LA_2178

13. 2-N-acetyl-L-ornithine:2-oxoglutarate 5-aminotransferase, EC 2.6.1.11
   2-Oxoglutarate + N-Acetylornithine <-> L-Glutamate + 2-Acetamido-5-oxopentanoate  (cytosol)
   Genes: lil:LA_2153

14. Amino-Acid N-Acetyltransferase, EC 2.3.1.1
   Acetyl-CoA + L-Glutamate -> CoA + H+ + N-Acetyl-L-glutamate  (cytosol)
   Genes: lic:LIC_13271 or cga:Celgi_2410 or hco:LOKO_00535

15. ATP-L-glutamate 5-phosphotransferase, EC 2.7.2.11
   ATP + L-Glutamate <-> L-Glutamyl 5-phosphate + ADP  (cytosol)
   Genes: lil:LA_0853

16. Glutamate-5-Semialdehyde Dehydrogenase, Glyoxysome, EC 1.2.1.41
   NADPH + H+ + L-Glutamyl 5-phosphate -> L-Glutamate5-semialdehyde + NADP + Phosphate  (cytosol)
   Genes: lis:LIL_12861

17. 1-pyrroline-5-carboxylate reductase, EC 1.5.1.2
   L-Proline + NADP <-> 1-Pyrroline-5-carboxylate + NADPH + 2 H+  (cytosol)
   Genes: lil:LA_1481 or aka:TKWG_11425

18. 1-pyrroline-5-carboxylate reductase, EC 1.5.1.2
   NAD + L-Proline <-> NADH + 2 H+ + 1-Pyrroline-5-carboxylate  (cytosol)
   Genes: lil:LA_1481 or aka:TKWG_11425

19. HPROa, EC 1.5.1.2
   trans-4-Hydroxy-L-proline + NAD <-> 3-Hydroxy-L-1-pyrroline-5-carboxylate + NADH + 2 H+  (cytosol)
   Genes: lil:LA_1481 or aka:TKWG_11425

20. L-hydroxyproline dehydrogenase (NADP), EC 1.5.1.2
   NADP + trans-4-Hydroxy-L-proline <-> NADPH + 2 H+ + 3-Hydroxy-L-1-pyrroline-5-carboxylate  (cytosol)
   Genes: lil:LA_1481 or aka:TKWG_11425

21. Creatinine iminohydrolase, EC 3.5.4.1, 3.5.4.21
   Creatinine + H2O + H+ <-> N-Methylhydantoin + NH3  (cytosol)
   Genes: lil:LA_4330